Intracellular demand in Escherichia coli str. K-12 substr. MG1655
Subsystem of ecModel of iML1515 (NBISweden/workshop_omics_integration), a genome-scale metabolic model of Escherichia coli str. K-12 substr. MG1655. It holds 6 reactions.
The model file names no subsystems; reactions are grouped by the subsystem or pathway that their identifiers have in BiGG, VMH, KEGG or MetaCyc, so a group may be only a fragment of its pathway.

Boundary reactions, cytosol, leaves the system: S-Adenosyl-4-methylthio-2-oxobutanoate; Oxamate; 5'-deoxyribose; Aminoacetaldehyde; P-Cresol; (2R,4S)-2-methyl-2,3,3,4-tetrahydroxytetrahydrofuran.